Nucleotide salvage pathway in Streptococcus mutans TCI 85
Subsystem of AGORA2 Streptococcus mutans TCI 85, a genome-scale metabolic model of Streptococcus mutans TCI 85, version 2.01. It holds 4 reactions and 8 genes.

- Adenine + 5-Phospho-alpha-D-ribose 1-diphosphate → AMP + Diphosphate in the cytosol. Adenine Phosphoribosyltransferase (EC 2.4.2.7, 2.4.2.8), encoded by I6L88_RS02370 [WP_002263078.1] or K5G_RS0106655.
- Guanine + 5-Phospho-alpha-D-ribose 1-diphosphate → GMP + Diphosphate in the cytosol. Guanine Phosphoribosyltransferase (EC 2.4.2.22, 2.4.2.7, 2.4.2.8), encoded by K5G_RS0100060 or hpt [WP_002262637.1].
- Hypoxanthine + 5-Phospho-alpha-D-ribose 1-diphosphate → IMP + Diphosphate in the cytosol. Hypoxanthine Phosphoribosyltransferase (Hypoxanthine) (EC 2.4.2.8), encoded by hpt [WP_002262637.1] or K5G_RS0100060.
- 5-Phospho-alpha-D-ribose 1-diphosphate + uracil → Diphosphate + UMP in the cytosol. uracil phosphoribosyltransferase (EC 2.4.2.9), encoded by K5G_RS0103860 and (K5G_RS0103860 or K5G_RS0107600 or upp [WP_002262598.1] or WP_002263708.1).

Genes: I6L88_RS02370, K5G_RS0106655, K5G_RS0100060, hpt, K5G_RS0103860, K5G_RS0107600, upp, WP_002263708.1